Cecum.out.p_ctg.gfa.seq.fa.len.circular.fa.045 (ParkinsonLab/ChickenGIT_modeling): streptorubin B biosynthesis
Organism: an organism or community that the file does not name
27 reactions and 1 gene.

reaction | equation | compartment | EC | gene rule | PMID
rxn05322_c0: Butyryl-[acyl-carrier protein]:malonyl-CoA C-acyltransferase(decarboxylating, oxoacyl- and enoyl-reducing) | H+ + NADH + But-2-enoyl-[acyl-carrier protein] -> NAD + Butyryl-ACP | cytosol | 2.3.1.85, 2.3.1.86 | Cecum_out_p_ctg_gfa_seq_fa_len_circular__623714_622158 | -
rxn05346_c0: butyryl-[acyl-carrier protein]:malonyl-[acyl-carrier-protein] C-acyltransferase (decarboxylating) | H+ + Butyryl-ACP + Malonyl-acyl-carrierprotein- -> CO2 + 3-Oxohexanoyl-[acp] + ACP | cytosol | 2.3.1.85, 2.3.1.86 | Cecum_out_p_ctg_gfa_seq_fa_len_circular__623714_622158 | -
rxn05337_c0: (3R)-3-Hydroxyhexanoyl-[acyl-carrier-protein]:NADP+ oxidoreductase | NADP + D-3-Hydroxyhexanoyl-[acp] <-> H+ + NADPH + 3-Oxohexanoyl-[acp] | cytosol | 2.3.1.85, 2.3.1.86 | Cecum_out_p_ctg_gfa_seq_fa_len_circular__623714_622158 | -
rxn05349_c0: acetyl-CoA:[acyl-carrier-protein] S-acetyltransferase | Acetyl-CoA + ACP <-> CoA + Acetyl-ACP | cytosol | 2.3.1.85, 2.3.1.86 | Cecum_out_p_ctg_gfa_seq_fa_len_circular__623714_622158 | -
rxn05347_c0: Acyl-[acyl-carrier-protein]:malonyl-[acyl-carrier-protein] C-acyltransferase (decarboxylating) | H+ + Malonyl-acyl-carrierprotein- + Acetyl-ACP -> CO2 + Acetoacetyl-ACP + ACP | cytosol | 2.3.1.85, 2.3.1.86 | Cecum_out_p_ctg_gfa_seq_fa_len_circular__623714_622158 | -
rxn05339_c0: (3R)-3-Hydroxybutanoyl-[acyl-carrier protein]:NADP+ oxidoreductase | NADP + (R)-3-Hydroxybutanoyl-[acyl-carrier protein] <-> H+ + NADPH + Acetoacetyl-ACP | cytosol | 2.3.1.85, 2.3.1.86 | Cecum_out_p_ctg_gfa_seq_fa_len_circular__623714_622158 | -
rxn05324_c0: Dodecanoyl-[acyl-carrier protein]:malonyl-CoA C-acyltransferase(decarboxylating, oxoacyl- and enoyl-reducing) | H+ + NADH + (2E)-Dodecenoyl-[acp] -> NAD + Dodecanoyl-ACP | cytosol | 2.3.1.85, 2.3.1.86 | Cecum_out_p_ctg_gfa_seq_fa_len_circular__623714_622158 | -
rxn05345_c0: dodecanoyl-[acyl-carrier-protein]:malonyl-[acyl-carrier-protein] C-acyltransferase (decarboxylating) | H+ + Dodecanoyl-ACP + Malonyl-acyl-carrierprotein- -> CO2 + 3-oxotetradecanoyl-acp + ACP | cytosol | 2.3.1.85, 2.3.1.86 | Cecum_out_p_ctg_gfa_seq_fa_len_circular__623714_622158 | -
rxn05342_c0: (3R)-3-Hydroxytetradecanoyl-[acyl-carrier-protein]:NADP+ oxidoreductase | NADP + HMA <-> H+ + NADPH + 3-oxotetradecanoyl-acp | cytosol | 2.3.1.85, 2.3.1.86 | Cecum_out_p_ctg_gfa_seq_fa_len_circular__623714_622158 | -
rxn05330_c0: (3R)-3-Hydroxybutanoyl-[acyl-carrier-protein] hydro-lyase | D-3-Hydroxyhexanoyl-[acp] <-> H2O + (2E)-Hexenoyl-[acp] | cytosol | 2.3.1.85, 2.3.1.86 | Cecum_out_p_ctg_gfa_seq_fa_len_circular__623714_622158 | -
rxn05326_c0: Hexanoyl-[acyl-carrier protein]:malonyl-CoA C-acyltransferase(decarboxylating, oxoacyl- and enoyl-reducing) | H+ + NADH + (2E)-Hexenoyl-[acp] -> NAD + Hexanoyl-ACP | cytosol | 2.3.1.85, 2.3.1.86 | Cecum_out_p_ctg_gfa_seq_fa_len_circular__623714_622158 | -
rxn05350_c0: hexanoyl-[acyl-carrier protein]:malonyl-[acyl-carrier-protein] C-acyltransferase (decarboxylating) | H+ + Hexanoyl-ACP + Malonyl-acyl-carrierprotein- -> CO2 + 3-oxooctanoyl-acp + ACP | cytosol | 2.3.1.85, 2.3.1.86 | Cecum_out_p_ctg_gfa_seq_fa_len_circular__623714_622158 | -
rxn05341_c0: (3R)-3-Hydroxyoctanoyl-[acyl-carrier-protein]:NADP+ oxidoreductase | NADP + (R)-3-Hydroxyoctanoyl-[acyl-carrier protein] <-> H+ + NADPH + 3-oxooctanoyl-acp | cytosol | 2.3.1.85, 2.3.1.86 | Cecum_out_p_ctg_gfa_seq_fa_len_circular__623714_622158 | -
rxn05332_c0: (3R)-3-Hydroxypalmitoyl-[acyl-carrier-protein] hydro-lyase | R-3-hydroxypalmitoyl-acyl-carrierprotein- <-> H2O + (2E)-Hexadecenoyl-[acp] | cytosol | 2.3.1.85, 2.3.1.86 | Cecum_out_p_ctg_gfa_seq_fa_len_circular__623714_622158 | -
rxn05328_c0: Hexadecanoyl-[acyl-carrier protein]:malonyl-CoA C-acyltransferase(decarboxylating, oxoacyl- and enoyl-reducing) | H+ + NADH + (2E)-Hexadecenoyl-[acp] -> NAD + hexadecanoyl-acp | cytosol | 2.3.1.85, 2.3.1.86 | Cecum_out_p_ctg_gfa_seq_fa_len_circular__623714_622158 | -
rxn05334_c0: (3R)-3-Hydroxybutanoyl-[acyl-carrier-protein] hydro-lyase | (R)-3-Hydroxyoctanoyl-[acyl-carrier protein] -> H2O + (2E)-Octenoyl-[acp] | cytosol | 2.3.1.85, 2.3.1.86 | Cecum_out_p_ctg_gfa_seq_fa_len_circular__623714_622158 | -
rxn05325_c0: Octanoyl-[acyl-carrier protein]:malonyl-CoA C-acyltransferase(decarboxylating, oxoacyl- and enoyl-reducing) | H+ + NADH + (2E)-Octenoyl-[acp] -> NAD + Octanoyl-ACP | cytosol | 2.3.1.85, 2.3.1.86 | Cecum_out_p_ctg_gfa_seq_fa_len_circular__623714_622158 | -
rxn05343_c0: Octanoyl-[acyl-carrier protein]:malonyl-[acyl-carrier-protein] C-acyltransferase (decarboxylating) | H+ + Octanoyl-ACP + Malonyl-acyl-carrierprotein- -> CO2 + 3-oxodecanoyl-acp + ACP | cytosol | 2.3.1.85, 2.3.1.86 | Cecum_out_p_ctg_gfa_seq_fa_len_circular__623714_622158 | -
rxn05338_c0: (3R)-3-Hydroxydecanoyl-[acyl-carrier-protein]:NADP+ oxidoreductase | H+ + NADPH + 3-oxodecanoyl-acp -> NADP + (R)-3-Hydroxydecanoyl-[acyl-carrier protein] | cytosol | 2.3.1.85, 2.3.1.86 | Cecum_out_p_ctg_gfa_seq_fa_len_circular__623714_622158 | -
rxn05333_c0: (3R)-3-Hydroxybutanoyl-[acyl-carrier-protein] hydro-lyase | (R)-3-Hydroxydecanoyl-[acyl-carrier protein] <-> H2O + (2E)-Decenoyl-[acp] | cytosol | 2.3.1.85, 2.3.1.86 | Cecum_out_p_ctg_gfa_seq_fa_len_circular__623714_622158 | -
rxn05327_c0: Decanoyl-[acyl-carrier protein]:malonyl-CoA C-acyltransferase(decarboxylating, oxoacyl- and enoyl-reducing) | H+ + NADH + (2E)-Decenoyl-[acp] -> NAD + Decanoyl-ACP | cytosol | 2.3.1.85, 2.3.1.86 | Cecum_out_p_ctg_gfa_seq_fa_len_circular__623714_622158 | -
rxn05348_c0: Decanoyl-[acyl-carrier protein]:malonyl-[acyl-carrier-protein] C-acyltransferase (decarboxylating) | H+ + Decanoyl-ACP + Malonyl-acyl-carrierprotein- -> CO2 + 3-oxododecanoyl-acp + ACP | cytosol | 2.3.1.85, 2.3.1.86 | Cecum_out_p_ctg_gfa_seq_fa_len_circular__623714_622158 | -
rxn05340_c0: (3R)-3-Hydroxydodecanoyl-[acyl-carrier-protein]:NADP+ oxidoreductase | NADP + D-3-Hydroxydodecanoyl-[acp] <-> H+ + NADPH + 3-oxododecanoyl-acp | cytosol | 2.3.1.85, 2.3.1.86 | Cecum_out_p_ctg_gfa_seq_fa_len_circular__623714_622158 | -
rxn05335_c0: (3R)-3-Hydroxypalmitoyl-[acyl-carrier-protein] hydro-lyase | HMA <-> H2O + (2E)-Tetradecenoyl-[acp] | cytosol | 2.3.1.85, 2.3.1.86 | Cecum_out_p_ctg_gfa_seq_fa_len_circular__623714_622158 | -
rxn05323_c0: Tetradecanoyl-[acyl-carrier protein]:malonyl-CoA C-acyltransferase(decarboxylating, oxoacyl- and enoyl-reducing) | H+ + NADH + (2E)-Tetradecenoyl-[acp] -> NAD + Myristoyl-ACP | cytosol | 2.3.1.85, 2.3.1.86 | Cecum_out_p_ctg_gfa_seq_fa_len_circular__623714_622158 | -
rxn05344_c0: Tetradecanoyl-[acyl-carrier protein]:malonyl-[acyl-carrier-protein] C-acyltransferase (decarboxylating) | H+ + Myristoyl-ACP + Malonyl-acyl-carrierprotein- -> CO2 + 3-oxohexadecanoyl-acp + ACP | cytosol | 2.3.1.85, 2.3.1.86 | Cecum_out_p_ctg_gfa_seq_fa_len_circular__623714_622158 | -
rxn05336_c0: (3R)-3-Hydroxypalmitoyl-[acyl-carrier-protein]:NADP+ oxidoreductase | NADP + R-3-hydroxypalmitoyl-acyl-carrierprotein- <-> H+ + NADPH + 3-oxohexadecanoyl-acp | cytosol | 2.3.1.85, 2.3.1.86 | Cecum_out_p_ctg_gfa_seq_fa_len_circular__623714_622158 | -